AGORA2 Klebsiella pneumoniae UHKPC09: Vitamin A metabolism
Organism: Klebsiella pneumoniae UHKPC09
6 reactions and 20 genes.
Reactions are grouped by the subsystem they have in other AGORA2 strains.

1. Retinol Dehydrogenase (All-Trans) (RDH1), EC 1.1.1.1, 1.1.1.105
   Nicotinamide adenine dinucleotide + All-trans-Retinol ⇌ proton + Nicotinamide adenine dinucleotide - reduced + All-trans-Retinal  (cytoplasm)
   Genes: WP_002901714.1 or WP_002886990.1 or HK31_RS06610 or WP_004151585.1 or WP_002901258.1 or HK31_RS26560 or HK31_RS09075 or HK31_RS10660 or HK31_RS03600 or HK31_RS15680 or WP_004151427.1 or WP_004151164.1 or WP_002904422.1 or HK31_RS0127425
   Rhea 21287; KEGG R02124; MetaNetX MNXR103439

2. Retinal Dehydrogenase (RADH), EC 1.2.1.36
   Water + Nicotinamide adenine dinucleotide + All-trans-Retinal → 2 proton + Nicotinamide adenine dinucleotide - reduced + all-trans-retinoate  (cytoplasm)
   Genes: HK31_RS07550 or WP_004151587.1
   Rhea 42083; KEGG R02123; MetaNetX MNXR103412

3. Retinol Isomerase (11-Cis) (RETI1), EC 5.2.1.7
   All-trans-Retinol ⇌ 11-cis-retinol  (cytoplasm)
   Genes: WP_002922909.1
   MetaNetX MNXR104002

4. Long-Chain-Alcohol O-Fatty-Acyltransferase (HMR_6671), EC 2.3.1.75, 2.3.1.76, 2.3.1.135
   Palmitoyl-CoA (n-C16:0CoA) + 11-cis-retinol ⇌ 11-Cis-Retinyl-Palmitate + Coenzyme A  (cytoplasm)
   Genes: WP_002913196.1 or HK31_RS04360 or WP_002913722.1
   KEGG R08381

5. Acyl-CoA:retinol O-acyltransferase (RTNLAT)
   Acyl coenzyme A + All-trans-Retinol ⇌ Retinyl Ester + Coenzyme A + proton  (cytoplasm)
   Genes: WP_002913196.1 or HK31_RS04360 or WP_002913722.1

6. retinal:NAD+ oxidoreductase (RTNLOR)
   9-cis-Retinal + Water + Nicotinamide adenine dinucleotide ⇌ 9-cis-retinoate + 2 proton + Nicotinamide adenine dinucleotide - reduced  (cytoplasm)
   Genes: WP_004151587.1 or HK31_RS07550

Genes: WP_002913196.1, HK31_RS04360, WP_002913722.1, HK31_RS07550, WP_004151587.1, WP_002901714.1, WP_002886990.1, HK31_RS06610, WP_004151585.1, WP_002901258.1, HK31_RS26560, HK31_RS09075, HK31_RS10660, HK31_RS03600, HK31_RS15680, WP_004151427.1, WP_004151164.1, WP_002904422.1, HK31_RS0127425, WP_002922909.1